Alternate Carbon source in an organism or community that the file does not name
Subsystem of SRR9220057.asm1 (Gibbons-Lab/2021_microbiome_course_data), a genome-scale metabolic model of an organism or community that the file does not name. It holds 3 reactions and 4 genes.
The model file names no subsystems; reactions are grouped by the subsystem or pathway that their identifiers have in BiGG, VMH, KEGG or MetaCyc, so a group may be only a fragment of its pathway.

- D Galactosamine C6H13NO5 [periplasm] + Phosphoenolpyruvate [cytosol] → D Galactosamine 6 phosphate C6H14NO8P [cytosol] + Pyruvate [cytosol]. D Galactosamine transport via PEPPyr  periplasm, encoded by k141_770_77 and k141_770_78 and k141_861_38.
- D Galactosamine 6 phosphate C6H14NO8P + H2O → Ammonium + D-Tagatose 6-phosphate in the cytosol. N Acetyl D Galactosamine 6 phosphate isomerase (EC 5.3.1.-), encoded by k141_770_76.
- H2O + Raffinose → D-Fructose + Melibiose in the periplasm. Raffinose hydrolase (EC 3.2.1.26), no gene assigned.